One subsystem of akk_GCF_018847015.1 (Zhangjyfree/fast-mic-manuscript), a genome-scale metabolic model of an organism or community that the file does not name: 6 reactions and 3 genes.

reaction | equation | compartment | EC | gene rule | PMID
N-acetyl-D-glucosamine 2-epimerase | N-Acetyl-D-glucosamine <=> N-Acetyl-D-mannosamine | cytosol | 5.1.3.8 | NZ_CP072018_1_2476 or NZ_CP072018_1_711 | -
N-Acetylneuraminate pyruvate-lyase (N-acetyl-D-mannosamine-forming) | Neu5Ac <=> Pyruvate + N-Acetyl-D-mannosamine | cytosol | 4.1.3.3 | NZ_CP072018_1_2475 | -
N-Acetylneuraminate pyruvate-lyase (N-acetyl-D-mannosamine-forming) | 5-acetamido-3,5-dideoxy-D-glycero-alpha-D-galacto-non-2-ulopyranosonate <=> Pyruvate + N-Acetyl-D-mannosamine | cytosol | 4.1.3.3 | NZ_CP072018_1_2475 | -
N-Acetylneuraminate pyruvate-lyase (N-acetyl-D-mannosamine-forming) | 5-acetamido-3,5-dideoxy-D-glycero-beta-D-galacto-non-2-ulopyranosonate <=> Pyruvate + N-Acetyl-D-mannosamine | cytosol | 4.1.3.3 | NZ_CP072018_1_2475 | -
N-acetyl-D-glucosamine 2-epimerase | N-Acetyl-beta-D-glucosamine <=> N-Acetyl-D-mannosamine | cytosol | 5.1.3.8 | NZ_CP072018_1_2476 or NZ_CP072018_1_711 | -
N-Acyl-D-glucosamine 2-epimerase | N-Acyl-D-glucosamine <=> N-Acyl-D-mannosamine | cytosol | 5.1.3.8 | NZ_CP072018_1_2476 or NZ_CP072018_1_711 | -

Genes: NZ_CP072018_1_2476, NZ_CP072018_1_711, NZ_CP072018_1_2475

Subsystem: N-acetylneuraminate and N-acetylmannosamine degradation II